A KEGG organism pathway
Organism: Dolichospermum sp. UHCC 0315A (Prokaryotes > Bacteria > Cyanobacteriota > Dolichospermum)
Genes are placed on KEGG's reference pathway by orthology. The organism may not use every step.

## Reaction sequence 1
Step 1: CO2 + D-Ribulose 1,5-bisphosphate <=> 3-Phospho-D-glycerate. D-Ribulose 1,5-bisphosphate + CO2 + H2O <=> 2 3-Phospho-D-glycerate (R00024, EC 4.1.1.39). Catalysed by ribulose-bisphosphate carboxylase large chain: cbbL (BMF77_04341); ribulose-bisphosphate carboxylase small chain: cbbS (BMF77_04339).
Step 2: 3-Phospho-D-glycerate <=> 3-Phospho-D-glyceroyl phosphate. ATP + 3-Phospho-D-glycerate <=> ADP + 3-Phospho-D-glyceroyl phosphate (R01512, EC 2.7.2.3). Catalysed by phosphoglycerate kinase: pgk (BMF77_04086).
Step 3: 3-Phospho-D-glyceroyl phosphate <=> D-Glyceraldehyde 3-phosphate. D-Glyceraldehyde 3-phosphate + Orthophosphate + NAD+ <=> 3-Phospho-D-glyceroyl phosphate + NADH + H+ (R01061, EC 1.2.1.12, 1.2.1.59). Catalysed by glyceraldehyde 3-phosphate dehydrogenase (phosphorylating): gap1 (BMF77_03537); glyceraldehyde-3-phosphate dehydrogenase (NAD(P)+) (phosphorylating): gap2 (BMF77_04217). Alternatively: D-Glyceraldehyde 3-phosphate + Orthophosphate + NADP+ <=> 3-Phospho-D-glyceroyl phosphate + NADPH + H+ (R01063, EC 1.2.1.59). Catalysed by glyceraldehyde-3-phosphate dehydrogenase (NAD(P)+) (phosphorylating): gap2.
Step 4: D-Glyceraldehyde 3-phosphate <=> Glycerone phosphate (R01015, EC 5.3.1.1). Catalysed by triosephosphate isomerase (TIM): tpiA (BMF77_03260).
Step 5: D-Glyceraldehyde 3-phosphate + Glycerone phosphate <=> D-Fructose 1,6-bisphosphate. D-Fructose 1,6-bisphosphate <=> Glycerone phosphate + D-Glyceraldehyde 3-phosphate (R01068, EC 4.1.2.13). Catalysed by fructose-bisphosphate aldolase, class II: fda (BMF77_03070).
Step 6: D-Fructose 1,6-bisphosphate <=> D-Fructose 6-phosphate. D-Fructose 1,6-bisphosphate + H2O <=> D-Fructose 6-phosphate + Orthophosphate (R00762, EC 3.1.3.11). Catalysed by fructose-1,6-bisphosphatase I: fbp_1 (BMF77_01615); fructose-1,6-bisphosphatase II / sedoheptulose-1,7-bisphosphatase: BMF77_03545.
Step 7: D-Fructose 6-phosphate + D-Glyceraldehyde 3-phosphate <=> D-Erythrose 4-phosphate + D-Xylulose 5-phosphate (R01067, EC 2.2.1.1). Catalysed by transketolase: tkt_1 (BMF77_02322).
Step 8: D-Erythrose 4-phosphate + Glycerone phosphate <=> Sedoheptulose 1,7-bisphosphate. Sedoheptulose 1,7-bisphosphate <=> Glycerone phosphate + D-Erythrose 4-phosphate (R01829, EC 4.1.2.13). Catalysed by fructose-bisphosphate aldolase, class II: fda.
Step 9: From the product of step 7: D-Erythrose 4-phosphate + D-Fructose 6-phosphate <=> Sedoheptulose 7-phosphate + D-Glyceraldehyde 3-phosphate. Sedoheptulose 7-phosphate + D-Glyceraldehyde 3-phosphate <=> D-Erythrose 4-phosphate + D-Fructose 6-phosphate (R08575, EC 2.2.1.2). Catalysed by transaldolase: tal_1 (BMF77_00333), tal_2 (BMF77_03539).
Step 10: From the product of step 8: Sedoheptulose 1,7-bisphosphate <=> Sedoheptulose 7-phosphate. Sedoheptulose 1,7-bisphosphate + H2O <=> Sedoheptulose 7-phosphate + Orthophosphate (R01845, EC 3.1.3.11, 3.1.3.37). Catalysed by fructose-1,6-bisphosphatase II / sedoheptulose-1,7-bisphosphatase: BMF77_03545.
Step 11: Sedoheptulose 7-phosphate + D-Glyceraldehyde 3-phosphate <=> D-Ribose 5-phosphate + D-Xylulose 5-phosphate (R01641, EC 2.2.1.1). Catalysed by transketolase: tkt_1.
Step 12: D-Ribose 5-phosphate <=> D-Ribulose 5-phosphate (R01056, EC 5.3.1.6). Catalysed by ribose 5-phosphate isomerase A: rpiA (BMF77_03152).
Step 13: From the product of step 11: D-Xylulose 5-phosphate <=> D-Ribulose 5-phosphate. D-Ribulose 5-phosphate <=> D-Xylulose 5-phosphate (R01529, EC 5.1.3.1). Catalysed by ribulose-phosphate 3-epimerase: rpe (BMF77_02667).
Step 14: D-Ribulose 5-phosphate <=> D-Ribulose 1,5-bisphosphate. ATP + D-Ribulose 5-phosphate <=> ADP + D-Ribulose 1,5-bisphosphate (R01523, EC 2.7.1.19). Catalysed by phosphoribulokinase: prk_1 (BMF77_00359), prk_2 (BMF77_04645).

## Reaction sequence 2
Step 1: beta-D-Glucose 6-phosphate <=> D-Glucono-1,5-lactone 6-phosphate. beta-D-Glucose 6-phosphate + NADP+ <=> D-Glucono-1,5-lactone 6-phosphate + NADPH + H+ (R02736, EC 1.1.1.363, 1.1.1.49). Catalysed by glucose-6-phosphate 1-dehydrogenase: zwf2 (BMF77_01616). Alternatively: beta-D-Glucose 6-phosphate + NAD+ <=> D-Glucono-1,5-lactone 6-phosphate + NADH + H+ (R10907, EC 1.1.1.363). Catalysed by glucose-6-phosphate 1-dehydrogenase: zwf2.
Step 2: D-Glucono-1,5-lactone 6-phosphate <=> 6-Phospho-D-gluconate. D-Glucono-1,5-lactone 6-phosphate + H2O <=> 6-Phospho-D-gluconate (R02035, EC 3.1.1.31). Catalysed by 6-phosphogluconolactonase: pgl (BMF77_01868).
Step 3: 6-Phospho-D-gluconate <=> D-Ribulose 5-phosphate. 6-Phospho-D-gluconate + NADP+ <=> D-Ribulose 5-phosphate + CO2 + NADPH + H+ (R01528, EC 1.1.1.44). Catalysed by 6-phosphogluconate dehydrogenase: gnd (BMF77_04015). Alternatively: 6-Phospho-D-gluconate + NAD+ <=> D-Ribulose 5-phosphate + CO2 + NADH + H+ (R10221, EC 1.1.1.343). Catalysed by 6-phosphogluconate dehydrogenase: gnd.
Step 4: D-Ribulose 5-phosphate <=> D-Xylulose 5-phosphate. Reaction R01529 (rpe), as in step 13 of reaction sequence 1.
Step 5: From the product of step 3: D-Ribulose 5-phosphate <=> D-Ribose 5-phosphate. Reaction R01056 (rpiA), as in step 12 of reaction sequence 1.
Step 6: D-Ribose 5-phosphate + D-Xylulose 5-phosphate <=> Sedoheptulose 7-phosphate + D-Glyceraldehyde 3-phosphate. Reaction R01641 (tkt_1), as in step 11 of reaction sequence 1.
Step 7: Sedoheptulose 7-phosphate + D-Glyceraldehyde 3-phosphate <=> D-Erythrose 4-phosphate + D-Fructose 6-phosphate. Reaction R08575 (tal_1, tal_2), as in step 9 of reaction sequence 1.
Step 8: D-Erythrose 4-phosphate + D-Xylulose 5-phosphate <=> D-Fructose 6-phosphate + D-Glyceraldehyde 3-phosphate. Reaction R01067 (tkt_1), as in step 7 of reaction sequence 1.
Step 9: D-Fructose 6-phosphate <=> alpha-D-Glucose 6-phosphate. alpha-D-Glucose 6-phosphate <=> D-Fructose 6-phosphate (R13199, EC 5.3.1.9). Catalysed by glucose-6-phosphate isomerase: pgi (BMF77_02602).
Step 10: alpha-D-Glucose 6-phosphate <=> beta-D-Glucose 6-phosphate (R02739, EC 5.3.1.9). Catalysed by glucose-6-phosphate isomerase: pgi.

## Reaction sequence 3
Step 1: Nitrate <=> Nitrite. Nitrite + H2O + 2 Oxidized ferredoxin <=> Nitrate + 2 Reduced ferredoxin (R00791, EC 1.7.7.2). Catalysed by ferredoxin-nitrate reductase: narB_1 (BMF77_03989).
Step 2: Nitrite <=> Ammonia. Ammonia + 2 H2O + 6 Oxidized ferredoxin <=> Nitrite + 6 Reduced ferredoxin + 6 H+ (R00790, EC 1.7.7.1). Catalysed by ferredoxin-nitrite reductase: sir_2 (BMF77_03993), sir_3 (BMF77_04146).

## Reaction sequence 4 (genes listed for only part of it)
Step 1: Acetyl-CoA <=> Pyruvate. 2 Reduced ferredoxin + Acetyl-CoA + CO2 + 2 H+ <=> 2 Oxidized ferredoxin + Pyruvate + CoA (R01196, EC 1.2.7.1). Catalysed by pyruvate-ferredoxin/flavodoxin oxidoreductase: nifJ_1 (BMF77_00527), nifJ_2 (BMF77_03979). Alternatively: Pyruvate + CoA + Oxidized flavodoxin <=> Acetyl-CoA + CO2 + Reduced flavodoxin (R10866, EC 1.2.8.1). Catalysed by pyruvate-ferredoxin/flavodoxin oxidoreductase: nifJ_1, nifJ_2.
Step 2: Pyruvate <=> Phosphoenolpyruvate. ATP + Pyruvate + H2O <=> AMP + Phosphoenolpyruvate + Orthophosphate (R00199, EC 2.7.9.2). Catalysed by pyruvate, water dikinase: ppsA_1 (BMF77_00542), ppsA_2 (BMF77_03597), cmdD (BMF77_04139).
Step 3: Phosphoenolpyruvate <=> Oxaloacetate. Orthophosphate + Oxaloacetate <=> H2O + Phosphoenolpyruvate + CO2 (R00345, EC 4.1.1.31). Catalysed by phosphoenolpyruvate carboxylase: ppc (BMF77_01738).
Step 4: Oxaloacetate <=> (S)-Malate. Reaction R00342. No gene is listed for this step.
Step 5: (S)-Malate <=> Fumarate. Reaction R01082. No gene is listed for this step.
Step 6: Fumarate <=> Succinate. Quinone + Succinate <=> Hydroquinone + Fumarate (R02164, EC 1.3.5.1). Catalysed by succinate dehydrogenase flavoprotein subunit: frdA_1 (BMF77_01291); succinate dehydrogenase iron-sulfur subunit: sdhB (BMF77_00847); succinate dehydrogenase cytochrome b subunit: BMF77_02325.
Step 7: Succinate <=> Succinyl-CoA. ATP + Succinate + CoA <=> ADP + Orthophosphate + Succinyl-CoA (R00405, EC 6.2.1.5). Catalysed by succinyl-CoA synthetase alpha subunit: sucD_1 (BMF77_02436); succinyl-CoA synthetase beta subunit: sucC (BMF77_02433).
Step 8: Succinyl-CoA <=> 2-Oxoglutarate. Reaction R01197. No gene is listed for this step.
Step 9: 2-Oxoglutarate <=> Isocitrate. Isocitrate + NADP+ <=> 2-Oxoglutarate + CO2 + NADPH + H+ (R00267, EC 1.1.1.42). Catalysed by isocitrate dehydrogenase: icd (BMF77_02546).
Step 10: Isocitrate <=> cis-Aconitate. Isocitrate <=> cis-Aconitate + H2O (R01900, EC 4.2.1.3). Catalysed by aconitate hydratase 2 / 2-methylisocitrate dehydratase: acnB (BMF77_01051).
Step 11: cis-Aconitate <=> Citrate. Citrate <=> cis-Aconitate + H2O (R01325, EC 4.2.1.3). Catalysed by aconitate hydratase 2 / 2-methylisocitrate dehydratase: acnB.
Step 12: Citrate <=> (3S)-Citryl-CoA. Reaction R01322. No gene is listed for this step.
Step 13: (3S)-Citryl-CoA <=> Oxaloacetate + Acetyl-CoA. Reaction R00354. No gene is listed for this step.

## Reaction sequence 5 (genes listed for only part of it)
Step 1: Sulfate <=> Adenylyl sulfate. ATP + Sulfate <=> Diphosphate + Adenylyl sulfate (R00529, EC 2.7.7.4). Catalysed by sulfate adenylyltransferase: sat (BMF77_04575).
Step 2: Adenylyl sulfate <=> 3'-Phosphoadenylyl sulfate. Reaction R00509. No gene is listed for this step.
Step 3: 3'-Phosphoadenylyl sulfate <=> Sulfite. Thioredoxin + 3'-Phosphoadenylyl sulfate <=> Thioredoxin disulfide + Sulfite + Adenosine 3',5'-bisphosphate (R02021, EC 1.8.4.8). Catalysed by phosphoadenosine phosphosulfate reductase: cysH (BMF77_03579).
Step 4: Sulfite <=> Hydrogen sulfide. Hydrogen sulfide + 6 Oxidized ferredoxin + 3 H2O <=> Sulfite + 6 Reduced ferredoxin + 6 H+ (R00859, EC 1.8.7.1). Catalysed by sulfite reductase (ferredoxin): sir_1 (BMF77_02002).

## Further reactions
* Acetyl-CoA <=> Malonyl-CoA. ATP + Acetyl-CoA + HCO3- <=> ADP + Orthophosphate + Malonyl-CoA (R00742, EC 6.4.1.2). Catalysed by acetyl-CoA carboxylase, biotin carboxylase subunit: accC (BMF77_00840); acetyl-CoA carboxylase carboxyl transferase subunit alpha: accA (BMF77_02263); acetyl-CoA carboxylase carboxyl transferase subunit beta: accD (BMF77_01379); acetyl-CoA carboxylase biotin carboxyl carrier protein: accB (BMF77_00823).
* 2-Hydroxymuconate <=> gamma-Oxalocrotonate (R03966, EC 5.3.2.6). Catalysed by 4-oxalocrotonate tautomerase: ywhB (BMF77_01567).
* 2-Hydroxy-5-methyl-cis,cis-muconate <=> 2-Oxo-5-methyl-cis-muconate (R05389, EC 5.3.2.6). Catalysed by 4-oxalocrotonate tautomerase: ywhB.
* Oxaloacetate + Acetyl-CoA <=> Citrate. Citrate + CoA <=> Acetyl-CoA + H2O + Oxaloacetate (R00351, EC 2.3.3.5). Catalysed by 2-methylcitrate synthase: gltA (BMF77_00458).
* Isocitrate <=> Oxalosuccinate. Isocitrate + NADP+ <=> Oxalosuccinate + NADPH + H+ (R01899, EC 1.1.1.42). Catalysed by isocitrate dehydrogenase: icd.
* Oxalosuccinate <=> 2-Oxoglutarate. Oxalosuccinate <=> 2-Oxoglutarate + CO2 (R00268, EC 1.1.1.42). Catalysed by isocitrate dehydrogenase: icd.
* 2-Oxoglutarate <=> L-Glutamate. L-Glutamate + NADP+ + H2O <=> 2-Oxoglutarate + Ammonia + NADPH + H+ (R00248, EC 1.4.1.3). Catalysed by glutamate dehydrogenase (NAD(P)+): gdhA (BMF77_04731).
* 5-Oxopentanoate <=> Glutarate. 5-Oxopentanoate + NAD+ + H2O <=> Glutarate + NADH + H+ (R02401, EC 1.2.1.20). Catalysed by succinate-semialdehyde dehydrogenase / glutarate-semialdehyde dehydrogenase: gabD1 (BMF77_00638).
* (S)-2-Hydroxyglutarate <=> 2-Oxoglutarate. (S)-2-Hydroxyglutarate + Quinone <=> 2-Oxoglutarate + Hydroquinone (R12217, EC 1.1.5.13). Catalysed by (S)-2-hydroxyglutarate dehydrogenase: lhgO (BMF77_00032).
* Glycine <=> L-Serine. 5,10-Methylenetetrahydrofolate + Glycine + H2O <=> Tetrahydrofolate + L-Serine (R00945, EC 2.1.2.1). Catalysed by glycine hydroxymethyltransferase: glyA (BMF77_01262).
* L-Serine <=> Hydroxypyruvate. L-Serine + Glyoxylate <=> Hydroxypyruvate + Glycine (R00588, EC 2.6.1.45). Catalysed by alanine-glyoxylate transaminase / serine-glyoxylate transaminase / serine-pyruvate transaminase: pucG (BMF77_04185).
* 2-Phospho-D-glycerate <=> Phosphoenolpyruvate. 2-Phospho-D-glycerate <=> Phosphoenolpyruvate + H2O (R00658, EC 4.2.1.11). Catalysed by enolase 1/2/3: eno_1 (BMF77_00385).
* Acetate <=> Acetyl phosphate. ATP + Acetate <=> ADP + Acetyl phosphate (R00315, EC 2.7.2.1). Catalysed by acetate kinase: ackA (BMF77_01394).
* Acetate <=> Acetyl-CoA. ATP + Acetate + CoA <=> AMP + Diphosphate + Acetyl-CoA (R00235, EC 6.2.1.1). Catalysed by acetyl-CoA synthetase: acsA (BMF77_00799).
* 10-Formyltetrahydrofolate <=> 5,10-Methenyltetrahydrofolate. 5,10-Methenyltetrahydrofolate + H2O <=> 10-Formyltetrahydrofolate + H+ (R01655, EC 3.5.4.9). Catalysed by methylenetetrahydrofolate dehydrogenase (NADP+) / methenyltetrahydrofolate cyclohydrolase: folD (BMF77_02257).
* 5,10-Methenyltetrahydrofolate <=> 5,10-Methylenetetrahydrofolate. 5,10-Methylenetetrahydrofolate + NADP+ <=> 5,10-Methenyltetrahydrofolate + NADPH (R01220, EC 1.5.1.5). Catalysed by methylenetetrahydrofolate dehydrogenase (NADP+) / methenyltetrahydrofolate cyclohydrolase: folD.
* 5,10-Methylenetetrahydrofolate <=> 5-Methyltetrahydrofolate. 5-Methyltetrahydrofolate + NAD+ <=> 5,10-Methylenetetrahydrofolate + NADH + H+ (R07168, EC 1.5.1.54). Catalysed by methylenetetrahydrofolate reductase (NADH): yitJ (BMF77_04253).
* 5-Amino-6-(1-D-ribitylamino)uracil <=> 5-Amino-5-(4-hydroxybenzyl)-6-(D-ribitylimino)-5,6-dihydrouracil. 5-Amino-6-(1-D-ribitylamino)uracil + L-Tyrosine + S-Adenosyl-L-methionine <=> 5-Amino-5-(4-hydroxybenzyl)-6-(D-ribitylimino)-5,6-dihydrouracil + Iminoglycine + L-Methionine + 5'-Deoxyadenosine (R12161, EC 2.5.1.147). Catalysed by 5-amino-6-(D-ribitylamino)uracil---L-tyrosine 4-hydroxyphenyl transferase: fbiC_1 (BMF77_01492).
* 5-Amino-5-(4-hydroxybenzyl)-6-(D-ribitylimino)-5,6-dihydrouracil <=> 7,8-Didemethyl-8-hydroxy-5-deazariboflavin. 5-Amino-5-(4-hydroxybenzyl)-6-(D-ribitylimino)-5,6-dihydrouracil + S-Adenosyl-L-methionine <=> 7,8-Didemethyl-8-hydroxy-5-deazariboflavin + Ammonia + L-Methionine + 5'-Deoxyadenosine (R12162, EC 4.3.1.32). Catalysed by 7,8-didemethyl-8-hydroxy-5-deazariboflavin synthase: fbiC_2 (BMF77_03633).
* (2R)-O-Phospho-3-sulfolactate <=> (2R)-3-Sulfolactate. (2R)-O-Phospho-3-sulfolactate + H2O <=> (2R)-3-Sulfolactate + Orthophosphate (R05789, EC 3.1.3.71). Catalysed by 2-phosphosulfolactate phosphatase: comB (BMF77_01632).
* L-Aspartate <=> 4-Phospho-L-aspartate. ATP + L-Aspartate <=> ADP + 4-Phospho-L-aspartate (R00480, EC 2.7.2.4). Catalysed by aspartate kinase: lysC (BMF77_02139).
* 4-Phospho-L-aspartate <=> L-Aspartate 4-semialdehyde. L-Aspartate 4-semialdehyde + Orthophosphate + NADP+ <=> 4-Phospho-L-aspartate + NADPH + H+ (R02291, EC 1.2.1.11). Catalysed by aspartate-semialdehyde dehydrogenase: asd2 (BMF77_02763).
* 2-Dehydro-3-deoxy-6-phospho-D-gluconate <=> Pyruvate + D-Glyceraldehyde 3-phosphate. 2-Dehydro-3-deoxy-6-phospho-D-gluconate <=> D-Glyceraldehyde 3-phosphate + Pyruvate (R05605, EC 4.1.2.14). Catalysed by 2-dehydro-3-deoxyphosphogluconate aldolase / (4S)-4-hydroxy-2-oxoglutarate aldolase: eda (BMF77_02753).
* D-Fructose 6-phosphate <=> D-Fructose 1,6-bisphosphate. ATP + D-Fructose 6-phosphate <=> ADP + D-Fructose 1,6-bisphosphate (R00756, EC 2.7.1.11). Catalysed by ATP-dependent phosphofructokinase / diphosphate-dependent phosphofructokinase: pfp (BMF77_00529).
* (Z)-But-2-ene-1,2,3-tricarboxylate <=> (2S,3R)-3-Hydroxybutane-1,2,3-tricarboxylate. (2S,3R)-3-Hydroxybutane-1,2,3-tricarboxylate <=> (Z)-But-2-ene-1,2,3-tricarboxylate + H2O (R04425, EC 4.2.1.99). Catalysed by aconitate hydratase 2 / 2-methylisocitrate dehydratase: acnB.
* Acetaldehyde <=> Acetate. Acetaldehyde + NAD+ + H2O <=> Acetate + NADH + H+ (R00710, EC 1.2.1.3). Catalysed by aldehyde dehydrogenase (NAD+): alkH (BMF77_02772).
* Acetylene <=> Ethylene. Acetylene + Reduced ferredoxin + 2 H+ + ATP + H2O <=> Ethylene + Oxidized ferredoxin + ADP + Orthophosphate (R05496, EC 1.18.6.1). Catalysed by nitrogenase molybdenum-iron protein alpha chain: nifD_2 (BMF77_01966); nitrogenase iron protein NifH: nifH_1 (BMF77_00202), nifH1 (BMF77_01967); nitrogenase molybdenum-iron protein beta chain: nifK_2 (BMF77_01944).
* Glycolate <=> Glyoxylate. Glycolate + Oxygen <=> Glyoxylate + Hydrogen peroxide (R00475, EC 1.1.3.15). Catalysed by glycolate dehydrogenase FAD-linked subunit: BMF77_04452; glycolate dehydrogenase FAD-binding subunit: BMF77_04651; glycolate dehydrogenase iron-sulfur subunit: lutA (BMF77_04650).
* Glycolate <=> Glyoxylate. Glycolate + Acceptor <=> Glyoxylate + Reduced acceptor (R00476, EC 1.1.99.14). Catalysed by glycolate dehydrogenase FAD-linked subunit: BMF77_04452; glycolate dehydrogenase FAD-binding subunit: BMF77_04651; glycolate dehydrogenase iron-sulfur subunit: lutA.
* Pyruvate <=> Phosphoenolpyruvate. ATP + Pyruvate <=> ADP + Phosphoenolpyruvate (R00200, EC 2.7.1.40). Catalysed by pyruvate kinase: ttuE (BMF77_00533), pyk_1 (BMF77_02453), pyk_2 (BMF77_03538).
* Pyruvate <=> Acetyl-CoA. Pyruvate + CoA + NAD+ <=> Acetyl-CoA + CO2 + NADH + H+ (R00209, EC 1.2.1.104). Catalysed by pyruvate dehydrogenase E1 component subunit alpha: acoA (BMF77_00266); pyruvate dehydrogenase E1 component subunit beta: bfmBAB (BMF77_04149); dihydrolipoyl dehydrogenase: lpdA (BMF77_03180); pyruvate dehydrogenase E2 component (dihydrolipoyllysine-residue acetyltransferase): pdhC (BMF77_02928).
* Succinate semialdehyde <=> Succinate. Succinate semialdehyde + NAD+ + H2O <=> Succinate + NADH + H+ (R00713, EC 1.2.1.16). Catalysed by succinate-semialdehyde dehydrogenase / glutarate-semialdehyde dehydrogenase: gabD1.
* Succinate semialdehyde <=> Succinate. Succinate semialdehyde + NADP+ + H2O <=> Succinate + NADPH + H+ (R00714, EC 1.2.1.16, 1.2.1.79). Catalysed by succinate-semialdehyde dehydrogenase / glutarate-semialdehyde dehydrogenase: gabD1.
* L-Glutamate <=> L-Glutamine. 2 L-Glutamate + 2 Oxidized ferredoxin <=> L-Glutamine + 2-Oxoglutarate + 2 Reduced ferredoxin + 2 H+ (R00021, EC 1.4.7.1). Catalysed by glutamate synthase (ferredoxin): gltS (BMF77_02710).
* L-Glutamate <=> 2-Oxoglutarate. L-Glutamate + NAD+ + H2O <=> 2-Oxoglutarate + Ammonia + NADH + H+ (R00243, EC 1.4.1.3). Catalysed by glutamate dehydrogenase (NAD(P)+): gdhA.
* 2-Oxoglutarate <=> Succinyl-CoA. 2-Oxoglutarate + CoA + NAD+ <=> Succinyl-CoA + CO2 + NADH + H+ (R08549, EC 1.2.1.105). Catalysed by dihydrolipoyl dehydrogenase: lpdA.
* L-Glutamate <=> L-Glutamyl-tRNA(Glu). tRNA(Glu) + L-Glutamate + ATP <=> L-Glutamyl-tRNA(Glu) + Diphosphate + AMP (R05578, EC 6.1.1.17). Catalysed by glutamyl-tRNA synthetase: gltX (BMF77_02428).
* L-Glutamyl-tRNA(Glu) <=> (S)-4-Amino-5-oxopentanoate. L-Glutamyl-tRNA(Glu) + NADPH + H+ <=> (S)-4-Amino-5-oxopentanoate + tRNA(Glu) + NADP+ (R04109, EC 1.2.1.70). Catalysed by glutamyl-tRNA reductase: hemA (BMF77_03541).
* (S)-4-Amino-5-oxopentanoate <=> 5-Aminolevulinate. 5-Aminolevulinate <=> (S)-4-Amino-5-oxopentanoate (R02272, EC 5.4.3.8). Catalysed by glutamate-1-semialdehyde 2,1-aminomutase: hemL (BMF77_01825).
* 5-Aminolevulinate <=> Porphobilinogen. 2 5-Aminolevulinate <=> Porphobilinogen + 2 H2O (R00036, EC 4.2.1.24). Catalysed by porphobilinogen synthase: hemB_1 (BMF77_01497), hemB_2 (BMF77_02613).
* Porphobilinogen <=> Hydroxymethylbilane. 4 Porphobilinogen + H2O <=> Hydroxymethylbilane + 4 Ammonia (R00084, EC 2.5.1.61). Catalysed by hydroxymethylbilane synthase: hemC (BMF77_02493).
* Hydroxymethylbilane <=> Uroporphyrinogen III. Hydroxymethylbilane <=> Uroporphyrinogen III + H2O (R03165, EC 4.2.1.75). Catalysed by uroporphyrinogen-III synthase: BMF77_04269.
* Uroporphyrinogen III <=> Precorrin 2. 2 S-Adenosyl-L-methionine + Uroporphyrinogen III <=> 2 S-Adenosyl-L-homocysteine + Precorrin 2 (R03194, EC 2.1.1.107). Catalysed by uroporphyrin-III C-methyltransferase: nasF_1 (BMF77_00679), nasF_2 (BMF77_04268).
* 3-Phospho-D-glycerate <=> 3-Phosphonooxypyruvate. 3-Phospho-D-glycerate + NAD+ <=> 3-Phosphonooxypyruvate + NADH + H+ (R01513, EC 1.1.1.95). Catalysed by D-3-phosphoglycerate dehydrogenase / 2-oxoglutarate reductase: serA (BMF77_00954).
* D-Fructose 6-phosphate <=> D-Erythrose 4-phosphate. D-Fructose 6-phosphate + Orthophosphate <=> Acetyl phosphate + D-Erythrose 4-phosphate + H2O (R00761, EC 4.1.2.22). Catalysed by xylulose-5-phosphate/fructose-6-phosphate phosphoketolase: xpkA (BMF77_03485).
* D-Fructose 6-phosphate <=> D-Fructose 1,6-bisphosphate. Diphosphate + D-Fructose 6-phosphate <=> Orthophosphate + D-Fructose 1,6-bisphosphate (R00764, EC 2.7.1.90). Catalysed by ATP-dependent phosphofructokinase / diphosphate-dependent phosphofructokinase: pfp.
* D-Ribose 5-phosphate <=> 5-Phospho-alpha-D-ribose 1-diphosphate. ATP + D-Ribose 5-phosphate <=> AMP + 5-Phospho-alpha-D-ribose 1-diphosphate (R01049, EC 2.7.6.1). Catalysed by ribose-phosphate pyrophosphokinase: prs (BMF77_03147).
* L-Serine <=> O-Acetyl-L-serine. L-Serine + Acetyl-CoA <=> O-Acetyl-L-serine + CoA (R00586, EC 2.3.1.30). Catalysed by serine O-acetyltransferase: cysE_1 (BMF77_03058), cysE_2 (BMF77_04745).
* Hydrogen sulfide + O-Acetyl-L-serine <=> Acetate + L-Cysteine. O-Acetyl-L-serine + Hydrogen sulfide <=> L-Cysteine + Acetate (R00897, EC 2.5.1.47). Catalysed by cysteine synthase: cysK1_1 (BMF77_01556), cbs (BMF77_02871), cysK1_2 (BMF77_04427), cysK1_3 (BMF77_04538).
* L-Serine <=> 5,10-Methylenetetrahydromethanopterin. L-Serine + 5,6,7,8-Tetrahydromethanopterin <=> 5,10-Methylenetetrahydromethanopterin + Glycine + H2O (R09099, EC 2.1.2.1). Catalysed by glycine hydroxymethyltransferase: glyA.
* 2-Phospho-D-glycerate <=> 3-Phospho-D-glycerate (R01518, EC 5.4.2.12). Catalysed by 2,3-bisphosphoglycerate-independent phosphoglycerate mutase: gpmI (BMF77_02170).
* alpha-D-Glucose 6-phosphate <=> beta-D-Fructose 6-phosphate (R02740, EC 5.3.1.9). Catalysed by glucose-6-phosphate isomerase: pgi.
* 4-Hydroxybenzoate <=> Phenol. 4-Hydroxybenzoate <=> Phenol + CO2 (R01238, EC 4.1.1.61). Catalysed by flavin prenyltransferase: ubiX (BMF77_03601).
* S-(Hydroxymethyl)glutathione <=> S-Formylglutathione. S-(Hydroxymethyl)glutathione + NAD+ <=> S-Formylglutathione + NADH + H+ (R06983, EC 1.1.1.284). Catalysed by S-(hydroxymethyl)glutathione dehydrogenase / alcohol dehydrogenase: flhA (BMF77_01067).
* L-Aspartate 4-semialdehyde <=> (2S,4S)-4-Hydroxy-2,3,4,5-tetrahydrodipicolinate. L-Aspartate 4-semialdehyde + Pyruvate <=> (2S,4S)-4-Hydroxy-2,3,4,5-tetrahydrodipicolinate + H2O (R10147, EC 4.3.3.7). Catalysed by 4-hydroxy-tetrahydrodipicolinate synthase: dapA (BMF77_02765).
* Urea <=> HCO3- + Ammonia. Urea + 2 H2O <=> HCO3- + 2 Ammonia (R13420, EC 3.5.1.5). Catalysed by urease subunit alpha: ureC (BMF77_03423); urease subunit beta: ureB1 (BMF77_03422); urease subunit gamma: ureA (BMF77_03421).
* Ammonia <=> L-Glutamine. ATP + L-Glutamate + Ammonia <=> ADP + Orthophosphate + L-Glutamine (R00253, EC 6.3.1.2). Catalysed by glutamine synthetase: glnA (BMF77_04236).
* Acrylic acid <=> Acrylamide. Acrylic acid + Ammonia <=> Acrylamide + H2O (R05551, EC 3.5.1.4). Catalysed by amidase: amiB2 (BMF77_00675).
* Sulfate <=> Adenylyl sulfate. ADP + Sulfate <=> Orthophosphate + Adenylyl sulfate (R00530, EC 2.7.7.5). Catalysed by sulfate adenylyltransferase (ADP) / ATP adenylyltransferase: BMF77_00899.
* 3'-Phosphoadenylyl sulfate <=> Adenylyl sulfate. 3'-Phosphoadenylyl sulfate + H2O <=> Adenylyl sulfate + Orthophosphate (R00508, EC 3.1.3.7). Catalysed by 3'(2'), 5'-bisphosphate nucleotidase: cysQ (BMF77_02561).
* Nitrogen <=> Ammonia. 16 ATP + Nitrogen + 8 Reduced ferredoxin + 8 H+ + 16 H2O <=> 16 Orthophosphate + 16 ADP + 8 Oxidized ferredoxin + 2 Ammonia + Hydrogen (R05185, EC 1.18.6.1). Catalysed by nitrogenase molybdenum-iron protein alpha chain: nifD_2; nitrogenase iron protein NifH: nifH_1, nifH1; nitrogenase molybdenum-iron protein beta chain: nifK_2.
* Thiosulfate <=> Sulfite. Thiosulfate + Cyanide ion <=> Sulfite + Thiocyanate (R01931, EC 2.8.1.1). Catalysed by thiosulfate/3-mercaptopyruvate sulfurtransferase: rhdA (BMF77_01655), sseA (BMF77_04385).
* D-Glucose 1-phosphate <=> UDP-glucose. UTP + D-Glucose 1-phosphate <=> Diphosphate + UDP-glucose (R00289, EC 2.7.7.9). Catalysed by UTP---glucose-1-phosphate uridylyltransferase: hddC_1 (BMF77_00249).
* UDP-glucose <=> UDP-glucuronate. UDP-glucose + H2O + 2 NAD+ <=> UDP-glucuronate + 2 NADH + 2 H+ (R00286, EC 1.1.1.22). Catalysed by UDPglucose 6-dehydrogenase: tuaD (BMF77_00921).
* Ethanol <=> Acetaldehyde. Ethanol + NAD+ <=> Acetaldehyde + NADH + H+ (R00754, EC 1.1.1.1). Catalysed by S-(hydroxymethyl)glutathione dehydrogenase / alcohol dehydrogenase: flhA.
* D-Fructose 1-phosphate <=> Glycerone phosphate. D-Fructose 1-phosphate <=> Glycerone phosphate + D-Glyceraldehyde (R02568, EC 4.1.2.13). Catalysed by fructose-bisphosphate aldolase, class II: fda.
* beta-D-Glucose <=> beta-D-Glucose 6-phosphate. ATP + beta-D-Glucose <=> ADP + beta-D-Glucose 6-phosphate (R01600, EC 2.7.1.2). Catalysed by glucokinase: glk (BMF77_00652); glucokinase: glkA_1 (BMF77_00720), glkA_2 (BMF77_03017).
* alpha-D-Glucose <=> alpha-D-Glucose 6-phosphate. ATP + alpha-D-Glucose <=> ADP + alpha-D-Glucose 6-phosphate (R01786, EC 2.7.1.2). Catalysed by glucokinase: glk; glucokinase: glkA_1, glkA_2.
* Pyridoxine <=> Pyridoxal. Pyridoxine + NADP+ <=> Pyridoxal + NADPH + H+ (R01708, EC 1.1.1.65). Catalysed by pyridoxine 4-dehydrogenase: BMF77_03318.
* Pyridoxamine <=> Pyridoxal. Pyridoxamine + H2O + Oxygen <=> Pyridoxal + Ammonia + Hydrogen peroxide (R01710, EC 1.4.3.5). Catalysed by pyridoxamine 5'-phosphate oxidase: pdxH_1 (BMF77_00252), pdxH_2 (BMF77_03057).
* Pyridoxine <=> Pyridoxal. Pyridoxine + Oxygen <=> Pyridoxal + Hydrogen peroxide (R01711, EC 1.4.3.5). Catalysed by pyridoxamine 5'-phosphate oxidase: pdxH_1, pdxH_2.
* L-Homoserine <=> O-Phospho-L-homoserine. ATP + L-Homoserine <=> ADP + O-Phospho-L-homoserine (R01771, EC 2.7.1.39). Catalysed by homoserine kinase: thrB (BMF77_03457).
* O-Phospho-L-homoserine <=> L-Threonine. O-Phospho-L-homoserine + H2O <=> L-Threonine + Orthophosphate (R01466, EC 4.2.3.1). Catalysed by threonine synthase: thrC_1 (BMF77_00312), thrC_2 (BMF77_00948).
* L-Homoserine <=> L-Aspartate 4-semialdehyde. L-Homoserine + NAD+ <=> L-Aspartate 4-semialdehyde + NADH + H+ (R01773, EC 1.1.1.3). Catalysed by homoserine dehydrogenase: hom (BMF77_00361).
* L-Homoserine <=> L-Aspartate 4-semialdehyde. L-Homoserine + NADP+ <=> L-Aspartate 4-semialdehyde + NADPH + H+ (R01775, EC 1.1.1.3). Catalysed by homoserine dehydrogenase: hom.
* L-Homoserine <=> O-Succinyl-L-homoserine. Succinyl-CoA + L-Homoserine <=> CoA + O-Succinyl-L-homoserine (R01777, EC 2.3.1.46). Catalysed by homoserine O-acetyltransferase/O-succinyltransferase: metX (BMF77_01689).
* LL-2,6-Diaminoheptanedioate <=> meso-2,6-Diaminoheptanedioate (R02735, EC 5.1.1.7). Catalysed by diaminopimelate epimerase: dapF (BMF77_01423).
* meso-2,6-Diaminoheptanedioate <=> L-Lysine. meso-2,6-Diaminoheptanedioate <=> L-Lysine + CO2 (R00451, EC 4.1.1.20). Catalysed by diaminopimelate decarboxylase: lysA (BMF77_02944).
* 2,3,4,5-Tetrahydrodipicolinate <=> (2S,4S)-4-Hydroxy-2,3,4,5-tetrahydrodipicolinate. 2,3,4,5-Tetrahydrodipicolinate + NAD+ + H2O <=> (2S,4S)-4-Hydroxy-2,3,4,5-tetrahydrodipicolinate + NADH + H+ (R04198, EC 1.17.1.8). Catalysed by 4-hydroxy-tetrahydrodipicolinate reductase: dapB (BMF77_00728).
* 2,3,4,5-Tetrahydrodipicolinate <=> (2S,4S)-4-Hydroxy-2,3,4,5-tetrahydrodipicolinate. 2,3,4,5-Tetrahydrodipicolinate + NADP+ + H2O <=> (2S,4S)-4-Hydroxy-2,3,4,5-tetrahydrodipicolinate + NADPH + H+ (R04199, EC 1.17.1.8). Catalysed by 4-hydroxy-tetrahydrodipicolinate reductase: dapB.
* Protoanemonin <=> cis-Acetylacrylate. Protoanemonin + H2O <=> cis-Acetylacrylate (R05510, EC 3.1.1.45). Catalysed by carboxymethylenebutenolidase: clcD_1 (BMF77_01691), clcD_2 (BMF77_02164), clcD_3 (BMF77_04426).
* N-Succinyl-LL-2,6-diaminoheptanedioate <=> N-Succinyl-2-L-amino-6-oxoheptanedioate. N-Succinyl-LL-2,6-diaminoheptanedioate + 2-Oxoglutarate <=> N-Succinyl-2-L-amino-6-oxoheptanedioate + L-Glutamate (R04475, EC 2.6.1.17). Catalysed by acetylornithine/N-succinyldiaminopimelate aminotransferase: argD (BMF77_02356).
* cis-4-Carboxymethylenebut-2-en-4-olide <=> 2-Maleylacetate. cis-4-Carboxymethylenebut-2-en-4-olide + H2O <=> 2-Maleylacetate (R03893, EC 3.1.1.45). Catalysed by carboxymethylenebutenolidase: clcD_1, clcD_2, clcD_3.
* Chloroacetaldehyde <=> Chloroacetic acid. Chloroacetaldehyde + NAD+ + H2O <=> Chloroacetic acid + NADH + H+ (R05286, EC 1.2.1.3). Catalysed by aldehyde dehydrogenase (NAD+): alkH.
* trans-3-Chloro-2-propene-1-ol <=> trans-3-Chloroallyl aldehyde. trans-3-Chloro-2-propene-1-ol + NAD+ <=> trans-3-Chloroallyl aldehyde + NADH + H+ (R05233, EC 1.1.1.1). Catalysed by S-(hydroxymethyl)glutathione dehydrogenase / alcohol dehydrogenase: flhA.
* trans-3-Chloroallyl aldehyde <=> trans-3-Chloroacrylic acid. trans-3-Chloroallyl aldehyde + H2O <=> trans-3-Chloroacrylic acid + 2 H+ (R05237, EC 1.2.1.3). Catalysed by aldehyde dehydrogenase (NAD+): alkH.
* cis-3-Chloro-2-propene-1-ol <=> cis-3-Chloroallyl aldehyde. cis-3-Chloro-2-propene-1-ol + NAD+ <=> cis-3-Chloroallyl aldehyde + NADH + H+ (R05234, EC 1.1.1.1). Catalysed by S-(hydroxymethyl)glutathione dehydrogenase / alcohol dehydrogenase: flhA.
* cis-3-Chloroallyl aldehyde <=> cis-3-Chloroacrylic acid. cis-3-Chloroallyl aldehyde + H2O <=> cis-3-Chloroacrylic acid + 2 H+ (R05238, EC 1.2.1.3). Catalysed by aldehyde dehydrogenase (NAD+): alkH.
* cis-2-Chloro-4-carboxymethylenebut-2-en-1,4-olide <=> 2-Chloromaleylacetate. cis-2-Chloro-4-carboxymethylenebut-2-en-1,4-olide + H2O <=> 2-Chloromaleylacetate (R05511, EC 3.1.1.45). Catalysed by carboxymethylenebutenolidase: clcD_1, clcD_2, clcD_3.
* trans-4-Carboxymethylenebut-2-en-4-olide <=> 2-Maleylacetate. trans-4-Carboxymethylenebut-2-en-4-olide + H2O <=> 2-Maleylacetate (R06838, EC 3.1.1.45). Catalysed by carboxymethylenebutenolidase: clcD_1, clcD_2, clcD_3.
* 2,5-Dichloro-carboxymethylenebut-2-en-4-olide <=> 2,5-Dichloro-4-oxohex-2-enedioate. 2,5-Dichloro-carboxymethylenebut-2-en-4-olide + H2O <=> 2,5-Dichloro-4-oxohex-2-enedioate (R06835, EC 3.1.1.45). Catalysed by carboxymethylenebutenolidase: clcD_1, clcD_2, clcD_3.
* 1-Hydroxymethylnaphthalene <=> 1-Naphthaldehyde. 1-Hydroxymethylnaphthalene + NAD+ <=> 1-Naphthaldehyde + NADH + H+ (R06917, EC 1.1.1.1). Catalysed by S-(hydroxymethyl)glutathione dehydrogenase / alcohol dehydrogenase: flhA.
* (2-Naphthyl)methanol <=> 2-Naphthaldehyde. (2-Naphthyl)methanol + NAD+ <=> 2-Naphthaldehyde + NADH + H+ (R06927, EC 1.1.1.1). Catalysed by S-(hydroxymethyl)glutathione dehydrogenase / alcohol dehydrogenase: flhA.
* 2-Phenylacetamide <=> Phenylacetic acid. 2-Phenylacetamide + H2O <=> Phenylacetic acid + Ammonia (R02540, EC 3.5.1.4). Catalysed by amidase: amiB2.
* Benzamide <=> Benzoate. Benzamide + H2O <=> Benzoate + Ammonia (R05590, EC 3.5.1.4). Catalysed by amidase: amiB2.
* 2,4-Diamino-6-nitrotoluene <=> 2,4-Diamino-6-hydroxylaminotoluene (R08034, EC 1.12.99.6). Catalysed by uptake hydrogenase small subunit: hydA (BMF77_01545); uptake hydrogenase large subunit: hydB_1 (BMF77_01520).
* 5-Fluoromuconolactone <=> 2-Maleylacetate. 5-Fluoromuconolactone + H2O <=> 2-Maleylacetate + Hydrofluoric acid (R08120, EC 3.1.1.45). Catalysed by carboxymethylenebutenolidase: clcD_1, clcD_2, clcD_3.
* 4-Fluoromuconolactone <=> 2-Maleylacetate. 4-Fluoromuconolactone + H2O <=> 2-Maleylacetate + Hydrofluoric acid (R08121, EC 3.1.1.45). Catalysed by carboxymethylenebutenolidase: clcD_1, clcD_2, clcD_3.
* 2,3,5-Trichlorodienelactone <=> 2,3,5-Trichloromaleylacetate. 2,3,5-Trichlorodienelactone + H2O <=> 2,3,5-Trichloromaleylacetate (R09136, EC 3.1.1.45). Catalysed by carboxymethylenebutenolidase: clcD_1, clcD_2, clcD_3.
* 3-Chloro-2-methyldienelactone <=> 3-Chloro-2-methylmaleylacetate. 3-Chloro-2-methyldienelactone + H2O <=> 3-Chloro-2-methylmaleylacetate (R09220, EC 3.1.1.45). Catalysed by carboxymethylenebutenolidase: clcD_1, clcD_2, clcD_3.
* 2-Chloro-5-methyl-cis-dienelactone <=> 2-Chloro-5-methylmaleylacetate. 2-Chloro-5-methyl-cis-dienelactone + H2O <=> 2-Chloro-5-methylmaleylacetate (R09222, EC 3.1.1.45). Catalysed by carboxymethylenebutenolidase: clcD_1, clcD_2, clcD_3.
* Methanesulfonic acid <=> Sulfite. Methanesulfonic acid + Reduced FMN + Oxygen <=> FMN + Sulfite + H2O + Formaldehyde (R10206, EC 1.14.14.34, 1.14.14.5). Catalysed by FMN reductase: ssuE (BMF77_01719); alkanesulfonate monooxygenase: ssuD (BMF77_01718).

This pathway is Microbial metabolism in diverse environments - Dolichospermum sp. UHCC 0315A.
KEGG pathway dou01120
Class: Pathway map

## Modules complete in this genome
* Pentose phosphate pathway (Pentose phosphate cycle) (M00004)
* Pentose phosphate pathway, oxidative phase, glucose-6P => ribulose-5P (M00006)
* Pentose phosphate pathway, non-oxidative phase, fructose-6P => ribose-5P (M00007)
* Assimilatory nitrate reduction, nitrate => ammonia (M00531)
* Reductive pentose phosphate cycle (Calvin cycle) (M00165)
* Nitrogen fixation, nitrogen => ammonia (M00175)

## Related pathways
* Glycolysis / Gluconeogenesis; Citrate cycle (TCA cycle); Pentose phosphate pathway; Fructose and mannose metabolism; Ascorbate and aldarate metabolism; Purine metabolism; Glycine, serine and threonine metabolism; Lysine biosynthesis; Lysine degradation; Tyrosine metabolism; Phenylalanine metabolism; Chlorocyclohexane and chlorobenzene degradation; Fluorobenzoate degradation; Inositol phosphate metabolism; Pyruvate metabolism; Toluene degradation; Chloroalkane and chloroalkene degradation; Naphthalene degradation; Aminobenzoate degradation; Glyoxylate and dicarboxylate metabolism; Styrene degradation; Methane metabolism; Carbon fixation by Calvin cycle; Other carbon fixation pathways; Vitamin B6 metabolism; Nicotinate and nicotinamide metabolism; Nitrogen metabolism; Sulfur metabolism
